One subsystem of Path2Models BMID000000140252, a genome-scale metabolic model of Syntrophobacter fumaroxidans (strain DSM 10017 / MPOB): 5 reactions and 10 genes.
The model assigns no subsystems; reactions are grouped by the KEGG pathway of their KEGG reaction, so a group may be only a fragment of its pathway. Arrows are two-way because the pipeline did not curate directions.

- glycerone phosphate <=> D-glyceraldehyde 3-phosphate in the intracellular. D-glyceraldehyde-3-phosphate aldose-ketose-isomerase (EC 5.3.1.1), encoded by Sfum_2059 or MetaCyc_GH6P_2097_MONOMER.
- beta-D-glucose 6-phosphate(2-) <=> 1D-myo-inositol 3-phosphate(2-) in the intracellular. 1D-myo-inositol-3-phosphate lyase (isomerizing) (EC 5.5.1.4), encoded by Sfum_1734 or Sfum_1982 or MetaCyc_GH6P_1769_MONOMER or MetaCyc_GH6P_2019_MONOMER.
- H2O + 1D-myo-inositol 3-phosphate(2-) <=> myo-inositol + phosphate in the intracellular. 1D-myo-Inositol 3-phosphate phosphohydrolase (EC 3.1.3.25), encoded by Sfum_1393 or Sfum_2095 or MetaCyc_GH6P_1422_MONOMER or MetaCyc_GH6P_2133_MONOMER.
- H2O + 1D-myo-inositol 4-phosphate(2-) <=> myo-inositol + phosphate in the intracellular. 1D-myo-Inositol 4-phosphate phosphohydrolase (EC 3.1.3.25), encoded by Sfum_1393 or Sfum_2095 or MetaCyc_GH6P_2133_MONOMER.
- H2O + 1D-myo-inositol 1-phosphate(2-) <=> myo-inositol + phosphate in the intracellular. 1D-myo-Inositol 1-phosphate phosphohydrolase (EC 3.1.3.25), encoded by Sfum_1393 or Sfum_2095 or MetaCyc_GH6P_1422_MONOMER.

Genes: Sfum_2059, MetaCyc_GH6P_2097_MONOMER, Sfum_1393, Sfum_2095, MetaCyc_GH6P_1422_MONOMER, MetaCyc_GH6P_2133_MONOMER, Sfum_1734, Sfum_1982, MetaCyc_GH6P_1769_MONOMER, MetaCyc_GH6P_2019_MONOMER

Subsystem: Inositol phosphate metabolism